Pathway: Fatty acid metabolism - Burkholderia ubonensis
KEGG pathway bub01212
Organism: Burkholderia ubonensis (Prokaryotes > Bacteria > Betaproteobacteria > Burkholderia)
The steps and any description are KEGG's general ones. This genome's genes are matched to them by orthology.
Class: Pathway map

## Fatty acid biosynthesis, elongation (module M00083, complete in this genome)
1) Acetyl-[acyl-carrier protein] + Malonyl-[acyl-carrier protein] => Acetoacetyl-[acp]. Acetyl-[acyl-carrier protein] + Malonyl-[acyl-carrier protein] <=> Acetoacetyl-[acp] + CO2 + Acyl-carrier protein (R04355, EC 2.3.1.179, 2.3.1.41). Catalysed by 3-oxoacyl-[acyl-carrier-protein] synthase I: BW23_2126, BW23_415, BW23_419; 3-oxoacyl-[acyl-carrier-protein] synthase II: BW23_416, BW23_4610, fabF (BW23_606), BW23_6196, BW23_6197.
2) Acetoacetyl-[acp] => (3R)-3-Hydroxybutanoyl-[acyl-carrier protein]. (3R)-3-Hydroxybutanoyl-[acyl-carrier protein] + NADP+ <=> Acetoacetyl-[acp] + NADPH + H+ (R04533, EC 1.1.1.100). Catalysed by 3-oxoacyl-[acyl-carrier protein] reductase: BW23_2134, BW23_2465, BW23_2569, BW23_323, BW23_417, BW23_6061, fabG (BW23_608), BW23_6191.
3) (3R)-3-Hydroxybutanoyl-[acyl-carrier protein] => But-2-enoyl-[acyl-carrier protein]. (3R)-3-Hydroxybutanoyl-[acyl-carrier protein] <=> But-2-enoyl-[acyl-carrier protein] + H2O (R04428, EC 4.2.1.59). Catalysed by 3-hydroxyacyl-[acyl-carrier-protein] dehydratase: fabZ (BW23_2989), BW23_6189.
4) But-2-enoyl-[acyl-carrier protein] => Butyryl-[acp]. Butyryl-[acp] + NAD+ <=> But-2-enoyl-[acyl-carrier protein] + NADH + H+ (R04429, EC 1.3.1.9). Catalysed by enoyl-[acyl-carrier protein] reductase I: BW23_3282; enoyl-[acyl-carrier protein] reductase / trans-2-enoyl-CoA reductase (NAD+): BW23_3838. Alternatively: Butyryl-[acp] + NADP+ <=> But-2-enoyl-[acyl-carrier protein] + NADPH + H+ (R04430, EC 1.3.1.10). Catalysed by enoyl-[acyl-carrier protein] reductase I: BW23_3282.
5) Butyryl-[acp] + Malonyl-[acyl-carrier protein] => 3-Oxohexanoyl-[acp]. Butyryl-[acp] + Malonyl-[acyl-carrier protein] <=> 3-Oxohexanoyl-[acp] + CO2 + Acyl-carrier protein (R04952, EC 2.3.1.179, 2.3.1.41). Catalysed by 3-oxoacyl-[acyl-carrier-protein] synthase I: BW23_2126, BW23_415, BW23_419; 3-oxoacyl-[acyl-carrier-protein] synthase II: BW23_416, BW23_4610, fabF, BW23_6196, BW23_6197.
6) 3-Oxohexanoyl-[acp] => (3R)-3-Hydroxyhexanoyl-[acyl-carrier protein]. (3R)-3-Hydroxyhexanoyl-[acyl-carrier protein] + NADP+ <=> 3-Oxohexanoyl-[acp] + NADPH + H+ (R04953, EC 1.1.1.100). Catalysed by 3-oxoacyl-[acyl-carrier protein] reductase: BW23_2134, BW23_2465, BW23_2569, BW23_323, BW23_417, BW23_6061, fabG, BW23_6191.
7) (3R)-3-Hydroxyhexanoyl-[acyl-carrier protein] => trans-Hex-2-enoyl-[acp]. (3R)-3-Hydroxyhexanoyl-[acyl-carrier protein] <=> trans-Hex-2-enoyl-[acp] + H2O (R04954, EC 4.2.1.59). Catalysed by 3-hydroxyacyl-[acyl-carrier-protein] dehydratase: fabZ, BW23_6189.
8) trans-Hex-2-enoyl-[acp] => Hexanoyl-[acp]. Hexanoyl-[acp] + NAD+ <=> trans-Hex-2-enoyl-[acp] + NADH + H+ (R04955, EC 1.3.1.9). Catalysed by enoyl-[acyl-carrier protein] reductase I: BW23_3282; enoyl-[acyl-carrier protein] reductase / trans-2-enoyl-CoA reductase (NAD+): BW23_3838. Alternatively: Hexanoyl-[acp] + NADP+ <=> trans-Hex-2-enoyl-[acp] + NADPH + H+ (R04956, EC 1.3.1.10). Catalysed by enoyl-[acyl-carrier protein] reductase I: BW23_3282.
9) Hexanoyl-[acp] + Malonyl-[acyl-carrier protein] => 3-Oxooctanoyl-[acp]. Hexanoyl-[acp] + Malonyl-[acyl-carrier protein] <=> 3-Oxooctanoyl-[acp] + CO2 + Acyl-carrier protein (R04957, EC 2.3.1.179, 2.3.1.41). Catalysed by 3-oxoacyl-[acyl-carrier-protein] synthase I: BW23_2126, BW23_415, BW23_419; 3-oxoacyl-[acyl-carrier-protein] synthase II: BW23_416, BW23_4610, fabF, BW23_6196, BW23_6197.
10) 3-Oxooctanoyl-[acp] => (3R)-3-Hydroxyoctanoyl-[acyl-carrier protein]. (3R)-3-Hydroxyoctanoyl-[acyl-carrier protein] + NADP+ <=> 3-Oxooctanoyl-[acp] + NADPH + H+ (R04536, EC 1.1.1.100). Catalysed by 3-oxoacyl-[acyl-carrier protein] reductase: BW23_2134, BW23_2465, BW23_2569, BW23_323, BW23_417, BW23_6061, fabG, BW23_6191.
11) (3R)-3-Hydroxyoctanoyl-[acyl-carrier protein] => trans-Oct-2-enoyl-[acp]. (3R)-3-Hydroxyoctanoyl-[acyl-carrier protein] <=> trans-Oct-2-enoyl-[acp] + H2O (R04537, EC 4.2.1.59). Catalysed by 3-hydroxyacyl-[acyl-carrier-protein] dehydratase: fabZ, BW23_6189.
12) trans-Oct-2-enoyl-[acp] => Octanoyl-[acp]. Octanoyl-[acp] + NAD+ <=> trans-Oct-2-enoyl-[acp] + NADH + H+ (R04958, EC 1.3.1.9). Catalysed by enoyl-[acyl-carrier protein] reductase I: BW23_3282; enoyl-[acyl-carrier protein] reductase / trans-2-enoyl-CoA reductase (NAD+): BW23_3838. Alternatively: Octanoyl-[acp] + NADP+ <=> trans-Oct-2-enoyl-[acp] + NADPH + H+ (R04959, EC 1.3.1.10). Catalysed by enoyl-[acyl-carrier protein] reductase I: BW23_3282.
13) Octanoyl-[acp] + Malonyl-[acyl-carrier protein] => 3-Oxodecanoyl-[acp]. Octanoyl-[acp] + Malonyl-[acyl-carrier protein] <=> 3-Oxodecanoyl-[acp] + CO2 + Acyl-carrier protein (R04960, EC 2.3.1.179, 2.3.1.41). Catalysed by 3-oxoacyl-[acyl-carrier-protein] synthase I: BW23_2126, BW23_415, BW23_419; 3-oxoacyl-[acyl-carrier-protein] synthase II: BW23_416, BW23_4610, fabF, BW23_6196, BW23_6197.
14) 3-Oxodecanoyl-[acp] => (3R)-3-Hydroxydecanoyl-[acyl-carrier protein]. (3R)-3-Hydroxydecanoyl-[acyl-carrier protein] + NADP+ <=> 3-Oxodecanoyl-[acp] + NADPH (R04534, EC 1.1.1.100). Catalysed by 3-oxoacyl-[acyl-carrier protein] reductase: BW23_2134, BW23_2465, BW23_2569, BW23_323, BW23_417, BW23_6061, fabG, BW23_6191.
15) (3R)-3-Hydroxydecanoyl-[acyl-carrier protein] => trans-Dec-2-enoyl-[acp]. (3R)-3-Hydroxydecanoyl-[acyl-carrier protein] <=> trans-Dec-2-enoyl-[acp] + H2O (R04535, EC 4.2.1.59). Catalysed by 3-hydroxyacyl-[acyl-carrier-protein] dehydratase: fabZ, BW23_6189.
16) trans-Dec-2-enoyl-[acp] => Decanoyl-[acp]. Decanoyl-[acp] + NAD+ <=> trans-Dec-2-enoyl-[acp] + NADH + H+ (R04961, EC 1.3.1.9). Catalysed by enoyl-[acyl-carrier protein] reductase I: BW23_3282; enoyl-[acyl-carrier protein] reductase / trans-2-enoyl-CoA reductase (NAD+): BW23_3838. Alternatively: Decanoyl-[acp] + NADP+ <=> trans-Dec-2-enoyl-[acp] + NADPH + H+ (R04962, EC 1.3.1.10). Catalysed by enoyl-[acyl-carrier protein] reductase I: BW23_3282.
17) Decanoyl-[acp] + Malonyl-[acyl-carrier protein] => 3-Oxododecanoyl-[acp]. Decanoyl-[acp] + Malonyl-[acyl-carrier protein] <=> 3-Oxododecanoyl-[acp] + CO2 + Acyl-carrier protein (R04963, EC 2.3.1.179, 2.3.1.41). Catalysed by 3-oxoacyl-[acyl-carrier-protein] synthase I: BW23_2126, BW23_415, BW23_419; 3-oxoacyl-[acyl-carrier-protein] synthase II: BW23_416, BW23_4610, fabF, BW23_6196, BW23_6197.
18) 3-Oxododecanoyl-[acp] => (3R)-3-Hydroxydodecanoyl-[acyl-carrier protein]. (3R)-3-Hydroxydodecanoyl-[acyl-carrier protein] + NADP+ <=> 3-Oxododecanoyl-[acp] + NADPH + H+ (R04964, EC 1.1.1.100). Catalysed by 3-oxoacyl-[acyl-carrier protein] reductase: BW23_2134, BW23_2465, BW23_2569, BW23_323, BW23_417, BW23_6061, fabG, BW23_6191.
19) (3R)-3-Hydroxydodecanoyl-[acyl-carrier protein] => trans-Dodec-2-enoyl-[acp]. (3R)-3-Hydroxydodecanoyl-[acyl-carrier protein] <=> trans-Dodec-2-enoyl-[acp] + H2O (R04965, EC 4.2.1.59). Catalysed by 3-hydroxyacyl-[acyl-carrier-protein] dehydratase: fabZ, BW23_6189.
20) trans-Dodec-2-enoyl-[acp] => Dodecanoyl-[acyl-carrier protein]. Dodecanoyl-[acyl-carrier protein] + NAD+ <=> trans-Dodec-2-enoyl-[acp] + NADH + H+ (R04724, EC 1.3.1.9). Catalysed by enoyl-[acyl-carrier protein] reductase I: BW23_3282; enoyl-[acyl-carrier protein] reductase / trans-2-enoyl-CoA reductase (NAD+): BW23_3838. Alternatively: Dodecanoyl-[acyl-carrier protein] + NADP+ <=> trans-Dodec-2-enoyl-[acp] + NADPH + H+ (R04725, EC 1.3.1.10). Catalysed by enoyl-[acyl-carrier protein] reductase I: BW23_3282.
21) Dodecanoyl-[acyl-carrier protein] + Malonyl-[acyl-carrier protein] => 3-Oxotetradecanoyl-[acp]. Dodecanoyl-[acyl-carrier protein] + Malonyl-[acyl-carrier protein] <=> 3-Oxotetradecanoyl-[acp] + CO2 + Acyl-carrier protein (R04726, EC 2.3.1.179, 2.3.1.41). Catalysed by 3-oxoacyl-[acyl-carrier-protein] synthase I: BW23_2126, BW23_415, BW23_419; 3-oxoacyl-[acyl-carrier-protein] synthase II: BW23_416, BW23_4610, fabF, BW23_6196, BW23_6197.
22) 3-Oxotetradecanoyl-[acp] => (3R)-3-Hydroxytetradecanoyl-[acyl-carrier protein]. (3R)-3-Hydroxytetradecanoyl-[acyl-carrier protein] + NADP+ <=> 3-Oxotetradecanoyl-[acp] + NADPH + H+ (R04566, EC 1.1.1.100). Catalysed by 3-oxoacyl-[acyl-carrier protein] reductase: BW23_2134, BW23_2465, BW23_2569, BW23_323, BW23_417, BW23_6061, fabG, BW23_6191.
23) (3R)-3-Hydroxytetradecanoyl-[acyl-carrier protein] => trans-Tetradec-2-enoyl-[acp]. (3R)-3-Hydroxytetradecanoyl-[acyl-carrier protein] <=> trans-Tetradec-2-enoyl-[acp] + H2O (R04568, EC 4.2.1.59). Catalysed by 3-hydroxyacyl-[acyl-carrier-protein] dehydratase: fabZ, BW23_6189.
24) trans-Tetradec-2-enoyl-[acp] => Tetradecanoyl-[acp]. Tetradecanoyl-[acp] + NAD+ <=> trans-Tetradec-2-enoyl-[acp] + NADH + H+ (R04966, EC 1.3.1.9). Catalysed by enoyl-[acyl-carrier protein] reductase I: BW23_3282; enoyl-[acyl-carrier protein] reductase / trans-2-enoyl-CoA reductase (NAD+): BW23_3838. Alternatively: Tetradecanoyl-[acp] + NADP+ <=> trans-Tetradec-2-enoyl-[acp] + NADPH + H+ (R04967, EC 1.3.1.10). Catalysed by enoyl-[acyl-carrier protein] reductase I: BW23_3282.
25) Tetradecanoyl-[acp] + Malonyl-[acyl-carrier protein] => 3-Oxohexadecanoyl-[acp]. Tetradecanoyl-[acp] + Malonyl-[acyl-carrier protein] <=> 3-Oxohexadecanoyl-[acp] + CO2 + Acyl-carrier protein (R04968, EC 2.3.1.179, 2.3.1.41). Catalysed by 3-oxoacyl-[acyl-carrier-protein] synthase I: BW23_2126, BW23_415, BW23_419; 3-oxoacyl-[acyl-carrier-protein] synthase II: BW23_416, BW23_4610, fabF, BW23_6196, BW23_6197.
26) 3-Oxohexadecanoyl-[acp] => (3R)-3-Hydroxypalmitoyl-[acyl-carrier protein]. (3R)-3-Hydroxypalmitoyl-[acyl-carrier protein] + NADP+ <=> 3-Oxohexadecanoyl-[acp] + NADPH + H+ (R04543, EC 1.1.1.100). Catalysed by 3-oxoacyl-[acyl-carrier protein] reductase: BW23_2134, BW23_2465, BW23_2569, BW23_323, BW23_417, BW23_6061, fabG, BW23_6191.
27) (3R)-3-Hydroxypalmitoyl-[acyl-carrier protein] => trans-Hexadec-2-enoyl-[acp]. (3R)-3-Hydroxypalmitoyl-[acyl-carrier protein] <=> trans-Hexadec-2-enoyl-[acp] + H2O (R04544, EC 4.2.1.59). Catalysed by 3-hydroxyacyl-[acyl-carrier-protein] dehydratase: fabZ, BW23_6189.
28) trans-Hexadec-2-enoyl-[acp] => Hexadecanoyl-[acp]. Hexadecanoyl-[acp] + NAD+ <=> trans-Hexadec-2-enoyl-[acp] + NADH + H+ (R04969, EC 1.3.1.9). Catalysed by enoyl-[acyl-carrier protein] reductase I: BW23_3282; enoyl-[acyl-carrier protein] reductase / trans-2-enoyl-CoA reductase (NAD+): BW23_3838. Alternatively: Hexadecanoyl-[acp] + NADP+ <=> trans-Hexadec-2-enoyl-[acp] + NADPH + H+ (R04970, EC 1.3.1.10). Catalysed by enoyl-[acyl-carrier protein] reductase I: BW23_3282.

## beta-Oxidation (module M00087, complete in this genome)
1) Palmitoyl-CoA => trans-Hexadec-2-enoyl-CoA. Palmitoyl-CoA + FAD <=> trans-Hexadec-2-enoyl-CoA + FADH2 (R01279, EC 1.3.8.7). Catalysed by acyl-CoA dehydrogenase: BW23_6097, BW23_6192, BW23_6274.
2) trans-Hexadec-2-enoyl-CoA <=> (S)-3-Hydroxyhexadecanoyl-CoA. (S)-3-Hydroxyhexadecanoyl-CoA <=> trans-Hexadec-2-enoyl-CoA + H2O (R04738, EC 4.2.1.17). Catalysed by enoyl-CoA hydratase: BW23_1205.
3) (S)-3-Hydroxyhexadecanoyl-CoA <=> 3-Oxopalmitoyl-CoA. (S)-3-Hydroxyhexadecanoyl-CoA + NAD+ <=> 3-Oxopalmitoyl-CoA + NADH + H+ (R04737, EC 1.1.1.35). Catalysed by 3-hydroxyacyl-CoA dehydrogenase: BW23_2004, BW23_2174, BW23_3085.
4) 3-Oxopalmitoyl-CoA <=> Tetradecanoyl-CoA + Acetyl-CoA. Tetradecanoyl-CoA + Acetyl-CoA <=> CoA + 3-Oxopalmitoyl-CoA (R03991, EC 2.3.1.16). Catalysed by acetyl-CoA acyltransferase: BW23_3087, BW23_2175.
5) Tetradecanoyl-CoA => trans-Tetradec-2-enoyl-CoA. Tetradecanoyl-CoA + FAD <=> trans-Tetradec-2-enoyl-CoA + FADH2 (R03990, EC 1.3.8.7). Catalysed by acyl-CoA dehydrogenase: BW23_6097, BW23_6192, BW23_6274.
6) trans-Tetradec-2-enoyl-CoA <=> (S)-3-Hydroxytetradecanoyl-CoA. (S)-3-Hydroxytetradecanoyl-CoA <=> trans-Tetradec-2-enoyl-CoA + H2O (R04740, EC 4.2.1.17). Catalysed by enoyl-CoA hydratase: BW23_1205.
7) (S)-3-Hydroxytetradecanoyl-CoA <=> 3-Oxotetradecanoyl-CoA. (S)-3-Hydroxytetradecanoyl-CoA + NAD+ <=> 3-Oxotetradecanoyl-CoA + NADH (R04739, EC 1.1.1.35). Catalysed by 3-hydroxyacyl-CoA dehydrogenase: BW23_2004, BW23_2174, BW23_3085.
8) 3-Oxotetradecanoyl-CoA <=> Lauroyl-CoA + Acetyl-CoA. Lauroyl-CoA + Acetyl-CoA <=> CoA + 3-Oxotetradecanoyl-CoA (R03858, EC 2.3.1.16). Catalysed by acetyl-CoA acyltransferase: BW23_3087, BW23_2175.
9) Lauroyl-CoA => 2-trans-Dodecenoyl-CoA. Lauroyl-CoA + FAD <=> 2-trans-Dodecenoyl-CoA + FADH2 (R03857, EC 1.3.8.7). Catalysed by acyl-CoA dehydrogenase: BW23_6097, BW23_6192, BW23_6274.
10) 2-trans-Dodecenoyl-CoA <=> (S)-3-Hydroxydodecanoyl-CoA. (S)-3-Hydroxydodecanoyl-CoA <=> 2-trans-Dodecenoyl-CoA + H2O (R04170, EC 4.2.1.17). Catalysed by enoyl-CoA hydratase: BW23_1205.
11) (S)-3-Hydroxydodecanoyl-CoA <=> 3-Oxododecanoyl-CoA. (S)-3-Hydroxydodecanoyl-CoA + NAD+ <=> 3-Oxododecanoyl-CoA + NADH + H+ (R04741, EC 1.1.1.35). Catalysed by 3-hydroxyacyl-CoA dehydrogenase: BW23_2004, BW23_2174, BW23_3085.
12) 3-Oxododecanoyl-CoA <=> Decanoyl-CoA + Acetyl-CoA. Decanoyl-CoA + Acetyl-CoA <=> CoA + 3-Oxododecanoyl-CoA (R04742, EC 2.3.1.16). Catalysed by acetyl-CoA acyltransferase: BW23_3087, BW23_2175.
13) Decanoyl-CoA => trans-Dec-2-enoyl-CoA. Decanoyl-CoA + FAD <=> trans-Dec-2-enoyl-CoA + FADH2 (R04754, EC 1.3.8.7). Catalysed by acyl-CoA dehydrogenase: BW23_6097, BW23_6192, BW23_6274.
14) trans-Dec-2-enoyl-CoA <=> (S)-Hydroxydecanoyl-CoA. (S)-Hydroxydecanoyl-CoA <=> trans-Dec-2-enoyl-CoA + H2O (R04744, EC 4.2.1.17). Catalysed by enoyl-CoA hydratase: BW23_1205.
15) (S)-Hydroxydecanoyl-CoA <=> 3-Oxodecanoyl-CoA. (S)-Hydroxydecanoyl-CoA + NAD+ <=> 3-Oxodecanoyl-CoA + NADH + H+ (R04743, EC 1.1.1.35). Catalysed by 3-hydroxyacyl-CoA dehydrogenase: BW23_2004, BW23_2174, BW23_3085.
16) 3-Oxodecanoyl-CoA <=> Octanoyl-CoA + Acetyl-CoA. Octanoyl-CoA + Acetyl-CoA <=> CoA + 3-Oxodecanoyl-CoA (R03778, EC 2.3.1.16). Catalysed by acetyl-CoA acyltransferase: BW23_3087, BW23_2175.
17) Octanoyl-CoA => trans-Oct-2-enoyl-CoA. Octanoyl-CoA + FAD <=> trans-Oct-2-enoyl-CoA + FADH2 (R03777, EC 1.3.8.7). Catalysed by acyl-CoA dehydrogenase: BW23_6097, BW23_6192, BW23_6274.
18) trans-Oct-2-enoyl-CoA <=> (S)-3-Hydroxyoctanoyl-CoA. (S)-3-Hydroxyoctanoyl-CoA <=> trans-Oct-2-enoyl-CoA + H2O (R04746, EC 4.2.1.17). Catalysed by enoyl-CoA hydratase: BW23_1205.
19) (S)-3-Hydroxyoctanoyl-CoA <=> 3-Oxooctanoyl-CoA. (S)-3-Hydroxyoctanoyl-CoA + NAD+ <=> 3-Oxooctanoyl-CoA + NADH + H+ (R04745, EC 1.1.1.35). Catalysed by 3-hydroxyacyl-CoA dehydrogenase: BW23_2004, BW23_2174, BW23_3085.
20) 3-Oxooctanoyl-CoA <=> Hexanoyl-CoA + Acetyl-CoA. Hexanoyl-CoA + Acetyl-CoA <=> CoA + 3-Oxooctanoyl-CoA (R04747, EC 2.3.1.16). Catalysed by acetyl-CoA acyltransferase: BW23_3087, BW23_2175.
21) Hexanoyl-CoA => trans-Hex-2-enoyl-CoA. Hexanoyl-CoA + FAD <=> trans-Hex-2-enoyl-CoA + FADH2 (R04751, EC 1.3.8.7). Catalysed by acyl-CoA dehydrogenase: BW23_6097, BW23_6192, BW23_6274.
22) trans-Hex-2-enoyl-CoA <=> (S)-Hydroxyhexanoyl-CoA. (S)-Hydroxyhexanoyl-CoA <=> trans-Hex-2-enoyl-CoA + H2O (R04749, EC 4.2.1.17). Catalysed by enoyl-CoA hydratase: BW23_1205.
23) (S)-Hydroxyhexanoyl-CoA <=> 3-Oxohexanoyl-CoA. (S)-Hydroxyhexanoyl-CoA + NAD+ <=> 3-Oxohexanoyl-CoA + NADH + H+ (R04748, EC 1.1.1.35). Catalysed by 3-hydroxyacyl-CoA dehydrogenase: BW23_2004, BW23_2174, BW23_3085.
24) 3-Oxohexanoyl-CoA <=> Butanoyl-CoA + Acetyl-CoA. Acetyl-CoA + Butanoyl-CoA <=> CoA + 3-Oxohexanoyl-CoA (R01177, EC 2.3.1.16, 2.3.1.9). Catalysed by acetyl-CoA C-acetyltransferase: BW23_1953, BW23_2120, BW23_3087, BW23_3195, BW23_3204, BW23_6235, BW23_6256; acetyl-CoA acyltransferase: BW23_3087, BW23_2175.
25) Butanoyl-CoA <=> Crotonoyl-CoA. Butanoyl-CoA + FAD <=> FADH2 + Crotonoyl-CoA (R01175, EC 1.3.8.7). Catalysed by acyl-CoA dehydrogenase: BW23_6097, BW23_6192, BW23_6274.
26) Crotonoyl-CoA <=> (S)-3-Hydroxybutanoyl-CoA. (S)-3-Hydroxybutanoyl-CoA <=> Crotonoyl-CoA + H2O (R03026, EC 4.2.1.17). Catalysed by enoyl-CoA hydratase: BW23_1205.
27) (S)-3-Hydroxybutanoyl-CoA <=> Acetoacetyl-CoA. (S)-3-Hydroxybutanoyl-CoA + NAD+ <=> Acetoacetyl-CoA + NADH + H+ (R01975, EC 1.1.1.35). Catalysed by 3-hydroxyacyl-CoA dehydrogenase: BW23_2004, BW23_2174, BW23_3085.
28) Acetoacetyl-CoA <=> Acetyl-CoA. 2 Acetyl-CoA <=> CoA + Acetoacetyl-CoA (R00238, EC 2.3.1.16, 2.3.1.9). Catalysed by acetyl-CoA C-acetyltransferase: BW23_1953, BW23_2120, BW23_3087, BW23_3195, BW23_3204, BW23_6235, BW23_6256; acetyl-CoA acyltransferase: BW23_3087, BW23_2175.

## Fatty acid biosynthesis, initiation (module M00082, complete in this genome)
1) Acetyl-CoA => Malonyl-CoA. ATP + Acetyl-CoA + HCO3- <=> ADP + Orthophosphate + Malonyl-CoA (R00742, EC 6.4.1.2). Catalysed by acetyl-CoA carboxylase, biotin carboxylase subunit: accC (BW23_1132); acetyl-CoA carboxylase carboxyl transferase subunit alpha: accA (BW23_2906); acetyl-CoA carboxylase carboxyl transferase subunit beta: accD (BW23_4723); acetyl-CoA carboxylase biotin carboxyl carrier protein: accB (BW23_1131).
2) Malonyl-CoA => Malonyl-[acyl-carrier protein]. Malonyl-CoA + Acyl-carrier protein <=> CoA + Malonyl-[acyl-carrier protein] (R01626, EC 2.3.1.39). Catalysed by [acyl-carrier-protein] S-malonyltransferase: BW23_464, fabD (BW23_609).
3) From the substrate of step 1: Acetyl-CoA => Acetyl-[acyl-carrier protein]. Reaction R01624. No gene is listed for this step.
4) Acetyl-[acyl-carrier protein] + Malonyl-[acyl-carrier protein] => Acetoacetyl-[acp]. Reaction R04355 (BW23_2126, BW23_415, BW23_419, BW23_416, BW23_4610, fabF, BW23_6196, BW23_6197), as in step 1 of module M00083.
Alternative to steps 3-4: Acetyl-CoA + Malonyl-[acyl-carrier protein] => Acetoacetyl-[acp]. Acetyl-CoA + Malonyl-[acyl-carrier protein] <=> Acetoacetyl-[acp] + CoA + CO2 (R10707, EC 2.3.1.180). Catalysed by 3-oxoacyl-[acyl-carrier-protein] synthase III: pqsD (BW23_4060), BW23_4711, fabH (BW23_610).

## Further reactions
Hexadecanoic acid => Palmitoyl-CoA. ATP + Hexadecanoic acid + CoA <=> AMP + Palmitoyl-CoA + Diphosphate (R01280, EC 6.2.1.3). Catalysed by long-chain-fatty-acid---CoA ligase: BW23_1198, BW23_181, BW23_214, BW23_2325, BW23_3737, BW23_6204, BW23_6260.
Hexadecanoyl-[acp] => 3-Oxostearoyl-[acp]. Hexadecanoyl-[acp] + Malonyl-[acyl-carrier protein] <=> 3-Oxostearoyl-[acp] + Acyl-carrier protein + CO2 (R07762, EC 2.3.1.179, 2.3.1.41). Catalysed by 3-oxoacyl-[acyl-carrier-protein] synthase I: BW23_2126, BW23_415, BW23_419; 3-oxoacyl-[acyl-carrier-protein] synthase II: BW23_416, BW23_4610, fabF, BW23_6196, BW23_6197.
3-Oxostearoyl-[acp] => (3R)-3-Hydroxyoctadecanoyl-[acyl-carrier protein]. 3-Oxostearoyl-[acp] + NADPH + H+ <=> (3R)-3-Hydroxyoctadecanoyl-[acyl-carrier protein] + NADP+ (R07763, EC 1.1.1.100). Catalysed by 3-oxoacyl-[acyl-carrier protein] reductase: BW23_2134, BW23_2465, BW23_2569, BW23_323, BW23_417, BW23_6061, fabG, BW23_6191.
(3R)-3-Hydroxyoctadecanoyl-[acyl-carrier protein] => (2E)-Octadecenoyl-[acp]. (3R)-3-Hydroxyoctadecanoyl-[acyl-carrier protein] <=> (2E)-Octadecenoyl-[acp] + H2O (R07764, EC 2.3.1.-, 4.2.1.-). Catalysed by 3-hydroxyacyl-[acyl-carrier-protein] dehydratase: fabZ, BW23_6189.
(2E)-Octadecenoyl-[acp] => Octadecanoyl-[acyl-carrier protein]. (2E)-Octadecenoyl-[acp] + NADH + H+ <=> Octadecanoyl-[acyl-carrier protein] + NAD+ (R07765, EC 1.3.1.9). Catalysed by enoyl-[acyl-carrier protein] reductase I: BW23_3282.
Links Stearoyl-CoA and Oleoyl-CoA. Stearoyl-CoA + 2 Ferrocytochrome b5 + Oxygen + 2 H+ <=> Oleoyl-CoA + 2 Ferricytochrome b5 + 2 H2O (R02222, EC 1.14.19.1). Catalysed by stearoyl-CoA desaturase (Delta-9 desaturase): BW23_2379, BW23_5933, BW23_5936.

## Modules complete in this genome
beta-Oxidation, acyl-CoA synthesis (M00086)
Fatty acid biosynthesis, initiation (M00082)
Fatty acid biosynthesis, elongation (M00083)
beta-Oxidation (M00087)
